A KEGG organism pathway
Organism: Streptomyces sp. BRB040 (Prokaryotes > Bacteria > Actinomycetota > Streptomyces)
The steps and any description are KEGG's general ones. This genome's genes are matched to them by orthology.
Only part of this genome's gene assignments is listed here.

[Interactions and regulation (reference wiring, genes placed by orthology)]
ptsP activates ABDE16_18090 [ptsH] by phosphorylation.
ABDE16_18090 [ptsH] activates ABDE16_31120 [crr] and ABDE16_22490 [nagE]/ABDE16_22495 [nagE] by phosphorylation.
ABDE16_31120 [crr] is linked to D-Glucose 6-phosphate (relation type not given).
ABDE16_22490 [nagE]/ABDE16_22495 [nagE] is linked to N-Acetyl-D-glucosamine 6-phosphate (relation type not given).
ABDE16_31120 [crr] is linked to Maltose 6'-phosphate/D-Glucose 6-phosphate (relation type not given).
ABDE16_31120 [crr] is linked to Arbutin 6-phosphate/Salicin 6-phosphate/6-Phospho-beta-D-glucosyl-(1,4)-D-glucose (relation type not given).
ABDE16_31120 [crr] is linked to N-Acetylmuramic acid 6-phosphate (relation type not given).
ABDE16_31120 [crr] is linked to alpha,alpha'-Trehalose 6-phosphate (relation type not given).
ABDE16_18090 [ptsH] activates ABDE16_20910 [fruA] by phosphorylation.
D-Glucose is linked to ABDE16_31120 [crr] (relation type not given).
pfkB is linked to beta-D-Fructose 1,6-bisphosphate (relation type not given).
N-Acetyl-D-glucosamine is linked to ABDE16_22490 [nagE]/ABDE16_22495 [nagE] (relation type not given).
Maltose/D-Glucose is linked to ABDE16_31120 [crr] (relation type not given).
Arbutin/Salicin/Cellobiose is linked to ABDE16_31120 [crr] (relation type not given).
alpha,alpha-Trehalose is linked to ABDE16_31120 [crr] (relation type not given).
N-Acetylmuramate is linked to ABDE16_31120 [crr] (relation type not given).

[Genes]
pfkB (ABDE16_20905): 1-phosphofructokinase [K00882; EC 2.7.1.56]
ABDE16_20910: fructose-specific PTS transporter subunit EIIC [K02770; EC 2.7.1.202]
ABDE16_31120: PTS glucose transporter subunit IIA [K02777; EC 2.7.1.-]
ABDE16_18090: HPr family phosphocarrier protein [K02784]
ABDE16_22490: PTS transporter subunit EIIC [K02804; EC 2.7.1.193]
ABDE16_22495: PTS transporter subunit EIIC [K02804; EC 2.7.1.193]
ptsP (ABDE16_31115): (GenBank) phosphoenolpyruvate--protein phosphotransferase [K08483; EC 2.7.3.9]

This pathway is Phosphotransferase system (PTS) - Streptomyces sp. BRB040.
KEGG pathway stbr02060
Class: Environmental Information Processing > Membrane transport
